One subsystem of Path2Models BMID000000142226, a genome-scale metabolic model of Azoarcus sp. KH32C: 2 reactions and 2 genes.
The model assigns no subsystems; reactions are grouped by the KEGG pathway of their KEGG reaction, so a group may be only a fragment of its pathway. Arrows are two-way because the pipeline did not curate directions.

1. UDP-glucose:NAD+ 6-oxidoreductase, EC 1.1.1.22
   H2O + UDP-D-glucose(2-) + 2 NAD(+) ⇌ 3 H(+) + 2 NADH(2-) + UDP-alpha-D-glucuronate(3-)  (intracellular)
   Genes: AZKH_3551

2. R07671, EC 2.7.1.69
   ascorbate + Protein N(pi)-phospho-L-histidine ⇌ Protein histidine + L-ascorbate-6-phosphate  (intracellular)
   Genes: AZKH_4534

Genes: AZKH_3551, AZKH_4534

Subsystem: Ascorbate and aldarate metabolism